Glycolysis / Gluconeogenesis in Sulfolobus acidocaldarius (strain ATCC 33909 / DSM 639 / JCM 8929 / NBRC 15157 / NCIMB 11770)
Subsystem of Path2Models BMID000000141484, a genome-scale metabolic model of Sulfolobus acidocaldarius (strain ATCC 33909 / DSM 639 / JCM 8929 / NBRC 15157 / NCIMB 11770). It holds 36 reactions and 70 genes.
The model assigns no subsystems; reactions are grouped by the KEGG pathway of their KEGG reaction, so a group may be only a fragment of its pathway. Arrows are two-way because the pipeline did not curate directions.

reaction | equation | compartment | EC | gene rule | PMID
D-fructose-1,6-bisphosphate D-glyceraldehyde-3-phosphate-lyase (glycerone-phosphate-forming) | D-fructofuranose 1,6-bisphosphate(4-) <-> D-glyceraldehyde 3-phosphate + glycerone phosphate | intracellular | 4.1.2.13 | fbp | -
D-glyceraldehyde-3-phosphate aldose-ketose-isomerase | glycerone phosphate <-> D-glyceraldehyde 3-phosphate | intracellular | 5.3.1.1 | tpiA or MetaCyc_GH9J_117_MONOMER | -
D-glyceraldehyde-3-phosphate:NAD+ oxidoreductase (phosphorylating) | H(+) + NADH(2-) + 3-phosphonato-D-glyceroyl phosphate(4-) <-> D-glyceraldehyde 3-phosphate + NAD(+) + phosphate | intracellular | 1.2.1.12, 1.2.1.13, 1.2.1.59 | SACI_RS06485 | -
D-glyceraldehyde-3-phosphate:NADP+ oxidoreductase (phosphorylating) | H(+) + 3-phosphonato-D-glyceroyl phosphate(4-) + NADPH <-> NADP(+) + D-glyceraldehyde 3-phosphate + phosphate | intracellular | 1.2.1.13, 1.2.1.59 | SACI_RS06485 or MetaCyc_GH9J_1334_MONOMER | -
D-glyceraldehyde 3-phosphate:NADP+ oxidoreductase | H2O + NADP(+) + D-glyceraldehyde 3-phosphate <-> 2 H(+) + 3-phospho-D-glycerate + NADPH | intracellular | 1.2.1.9 | gapN or MetaCyc_GH9J_226_MONOMER | -
2-Phospho-D-glycerate 2,3-phosphomutase | 3-phospho-D-glycerate <-> 2-phospho-D-glycerate | intracellular | 5.4.2.1, 5.4.2.4 | SACI_RS00190 or SACI_RS04010 or MetaCyc_GH9J_43_MONOMER or MetaCyc_GH9J_823_MONOMER | -
2-phospho-D-glycerate hydro-lyase (phosphoenolpyruvate-forming) | H2O + phosphoenolpyruvate <-> 2-phospho-D-glycerate | intracellular | 4.2.1.11 | eno or MetaCyc_GH9J_1355_MONOMER | -
ATP:3-phospho-D-glycerate 1-phosphotransferase | 3-phosphonato-D-glyceroyl phosphate(4-) + ADP <-> 3-phospho-D-glycerate + ATP | intracellular | 2.7.2.3 | SACI_RS06480 or MetaCyc_GH9J_1333_MONOMER | -
D-glyceraldehyde-3-phosphate:ferredoxin oxidoreductase | 2 H(+) + 3-phospho-D-glycerate + 2 reduced ferredoxin <-> 2 oxidized ferredoxin + H2O + D-glyceraldehyde 3-phosphate | intracellular | 1.2.7.5, 1.2.7.6 | gapN | -
pyruvate:ferredoxin 2-oxidoreductase (CoA-acetylating) | H(+) + CO(2) + reduced ferredoxin + acetyl-CoA(4-) <-> CoA + oxidized ferredoxin + pyruvate | intracellular | 1.2.7.-, 1.2.7.1 | SACI_RS05190 or SACI_RS10880 or SACI_RS10885 or SACI_RS10890 or porB or SACI_RS00645 or SACI_RS01655 or MetaCyc_GH9J_2206_MONOMER or MetaCyc_GH9J_2207_MONOMER or MetaCyc_GH9J_2208_MONOMER or MetaCyc_GH9J_2209_MONOMER | -
ATP:pyruvate 2-O-phosphotransferase | pyruvate + ATP <-> H(+) + ADP + phosphoenolpyruvate | intracellular | 2.7.1.40 | pyk or ndk or ppsA or MetaCyc_GH9J_1619_MONOMER | -
GTP:oxaloacetate carboxy-lyase (adding GTP;phosphoenolpyruvate-forming) | H(+) + oxaloacetate + GTP <-> CO(2) + GDP(2-) + phosphoenolpyruvate | intracellular | 4.1.1.32 | SACI_RS05240 or ppcA or MetaCyc_GH9J_59_MONOMER or MetaCyc_GH9J_1081_MONOMER | -
ITP:oxaloacetate carboxy-lyase (adding ITP; phosphoenolpyruvate-forming) | H(+) + CO(2) + phosphoenolpyruvate + IDP <-> ITP(3-) + oxaloacetate | intracellular | 4.1.1.32, 4.1.1.49 | SACI_RS05240 or ppcA | -
ATP:oxaloacetate carboxy-lyase (transphosphorylating;phosphoenolpyruvate-forming) | CO(2) + ADP + phosphoenolpyruvate <-> ATP + oxaloacetate | intracellular | 4.1.1.49 | ppcA or SACI_RS05240 or MetaCyc_GH9J_59_MONOMER | -
pyruvate:thiamin diphosphate acetaldehydetransferase (decarboxylating) | H(+) + H(+) + pyruvate + Thiamine diphosphate <-> CO(2) + 2-Hydroxyethyl-ThPP | intracellular | 1.2.4.1, 2.2.1.6, 4.1.1.1 | SACI_RS05420 or SACI_RS07440 or SACI_RS00645 or SACI_RS01655 or SACI_RS05190 or SACI_RS10880 or SACI_RS10885 or SACI_RS10890 or porB or MetaCyc_GH9J_1902_MONOMER | -
R03270 | H(+) + [Dihydrolipoyllysine-residue acetyltransferase] S-acetyldihydrolipoyllysine + Thiamine diphosphate <-> 2-Hydroxyethyl-ThPP + Enzyme N6-(lipoyl)lysine | intracellular | 1.2.4.1 | SACI_RS00645 or SACI_RS01655 or SACI_RS05190 or SACI_RS10880 or SACI_RS10885 or SACI_RS10890 or porB | -
enzyme N6-(dihydrolipoyl)lysine:NAD+ oxidoreductase | H(+) + NADH(2-) + Enzyme N6-(lipoyl)lysine <-> dihydrolipoylprotein + NAD(+) | intracellular | 1.8.1.4 | SACI_RS00645 or SACI_RS01655 or SACI_RS01005 or SACI_RS01010 or SACI_RS11160 or SACI_RS11165 or SACI_RS05190 or SACI_RS10880 or SACI_RS10885 or SACI_RS10890 or porB | -
acetyl-CoA:enzyme N6-(dihydrolipoyl)lysine S-acetyltransferase | dihydrolipoylprotein + acetyl-CoA(4-) <-> CoA + [Dihydrolipoyllysine-residue acetyltransferase] S-acetyldihydrolipoyllysine | intracellular | 2.3.1.12 | SACI_RS00645 or SACI_RS01655 or SACI_RS05190 or SACI_RS10880 or SACI_RS10885 or SACI_RS10890 or porB | -
Acetaldehyde:NAD+ oxidoreductase | H2O + acetaldehyde + NAD(+) <-> 2 H(+) + NADH(2-) + acetate | intracellular | 1.17.1.4, 1.2.1.18, 1.2.1.19, 1.2.1.21, 1.2.1.22, 1.2.1.24, 1.2.1.28, 1.2.1.3, 1.2.1.31, 1.2.1.32, 1.2.1.36, 1.2.1.39, 1.2.1.41, 1.2.1.46, 1.2.1.47, 1.2.1.48, 1.2.1.5, 1.2.1.69, 1.2.1.8, 1.5.1.12 | SACI_RS08120 or SACI_RS08920 or SACI_RS09350 or MetaCyc_GH9J_165_MONOMER or MetaCyc_GH9J_1080_MONOMER or MetaCyc_GH9J_1707_MONOMER or MetaCyc_GH9J_1905_MONOMER | -
Acetate:CoA ligase (AMP-forming) | diphosphate(3-) + AMP + acetyl-CoA(4-) <-> CoA + acetate + ATP | intracellular | 6.2.1.1 | SACI_RS00115 or acs or SACI_RS08485 or SACI_RS09970 or SACI_RS10805 or SACI_RS11120 or MetaCyc_GH9J_25_MONOMER or MetaCyc_GH9J_304_MONOMER or MetaCyc_GH9J_1161_MONOMER or MetaCyc_GH9J_1743_MONOMER or MetaCyc_GH9J_2022_MONOMER or MetaCyc_GH9J_2191_MONOMER or MetaCyc_GH9J_2254_MONOMER | -
Acetaldehyde:NADP+ oxidoreductase | H2O + NADP(+) + acetaldehyde <-> 2 H(+) + acetate + NADPH | intracellular | 1.2.1.3, 1.2.1.4, 1.2.1.5 | SACI_RS08120 or SACI_RS08920 or SACI_RS09350 | -
Acetate:CoA ligase (ADP-forming) | CoA + acetate + ATP <-> acetyl-CoA(4-) + ADP + phosphate | intracellular | 6.2.1.13 | SACI_RS00115 or acs or SACI_RS08485 or SACI_RS09970 or SACI_RS10805 or SACI_RS11120 | -
ethanol:NAD+ oxidoreductase | H(+) + NADH(2-) + acetaldehyde <-> ethanol + NAD(+) | intracellular | 1.1.1.1, 1.1.1.6, 1.1.1.71, 1.1.1.78 | SACI_RS05315 or SACI_RS09945 or SACI_RS10280 or SACI_RS10660 or SACI_RS10750 | -
Ethanol:NADP+ oxidoreductase | H(+) + NADPH + acetaldehyde <-> ethanol + NADP(+) | intracellular | 1.1.1.1, 1.1.1.184, 1.1.1.191, 1.1.1.2, 1.1.1.21, 1.1.1.215, 1.1.1.263, 1.1.1.265, 1.1.1.283, 1.1.1.71, 1.1.1.72, 1.1.1.79, 1.1.1.91 | SACI_RS05315 or SACI_RS09945 or SACI_RS10280 or SACI_RS10660 or SACI_RS10750 | -
ethanol:cytochrome c oxidoreductase | 2 H(+) + 2 ferrocytochrome c + acetaldehyde <-> 2 ferricytochrome c + ethanol | intracellular | 1.1.2.8 | SACI_RS05315 or SACI_RS09945 or SACI_RS10280 or SACI_RS10660 or SACI_RS10750 | -
ethanol:cytochrome c oxidoreductase | 2 H(+) + 2 a reduced cytochrome cL + acetaldehyde <-> ethanol + 2 Cytochrome cL | intracellular | 1.1.2.7 | SACI_RS05315 or SACI_RS09945 or SACI_RS10280 or SACI_RS10660 or SACI_RS10750 | -
(S)-Lactate:NAD+ oxidoreductase | H(+) + NADH(2-) + pyruvate <-> (S)-lactate + NAD(+) | intracellular | 1.1.1.27 | MetaCyc_GH9J_244_MONOMER | -
D-Fructose-1,6-bisphosphate 1-phosphohydrolase | H2O + D-fructofuranose 1,6-bisphosphate(4-) <-> beta-D-fructofuranose 6-phosphate(2-) + phosphate | intracellular | 3.1.3.11 | fbp | -
alpha-D-Glucose 6-phosphate ketol-isomerase | beta-D-fructofuranose 6-phosphate(2-) <-> alpha-D-glucose 6-phosphate(2-) | intracellular | 5.3.1.9 | SACI_RS00720 | -
alpha-D-Glucose 1-phosphate 1,6-phosphomutase | alpha-D-glucose 6-phosphate(2-) <-> alpha-D-glucose 1-phosphate(2-) | intracellular | 5.4.2.10, 5.4.2.2, 5.4.2.5, 5.4.2.6, 5.4.2.8 | glmM or MetaCyc_GH9J_793_MONOMER | -
alpha-D-Glucose 6-phosphate ketol-isomerase | alpha-D-glucose 6-phosphate(2-) <-> beta-D-glucose 6-phosphate(2-) | intracellular | 5.1.3.15, 5.3.1.9 | SACI_RS00720 | -
D-glucose-6-phosphate aldose-ketose-isomerase | beta-D-fructofuranose 6-phosphate(2-) <-> beta-D-glucose 6-phosphate(2-) | intracellular | 5.3.1.9 | SACI_RS00720 | -
ATP:beta-D-glucose 6-phosphotransferase | H(+) + beta-D-glucose 6-phosphate(2-) + ADP <-> beta-D-glucose + ATP | intracellular | 2.7.1.1, 2.7.1.2 | - | -
D-glucose 1-epimerase | beta-D-glucose <-> alpha-D-glucose | intracellular | 5.1.3.3 | - | -
ATP:D-fructose-6-phosphate 1-phosphotransferase | H(+) + D-fructofuranose 1,6-bisphosphate(4-) + ADP <-> ATP + beta-D-fructofuranose 6-phosphate(2-) | intracellular | 2.7.1.11 | fbp | -
ADP:D-fructose-6-phosphate 1-phosphotransferase | H(+) + AMP + D-fructofuranose 1,6-bisphosphate(4-) <-> ADP + beta-D-fructofuranose 6-phosphate(2-) | intracellular | 2.7.1.146 | fbp | -